One subsystem of iRHx_sap_KO_pdh.smbl (St659/SodalisFBAEvolution), a genome-scale metabolic model of an organism or community that the file does not name: 13 reactions.
The model file names no subsystems; reactions are grouped by the subsystem or pathway that their identifiers have in BiGG, VMH, KEGG or MetaCyc, so a group may be only a fragment of its pathway.

1. Aspartate kinase, EC 2.7.2.4
   L-Aspartate + ATP C10H12N5O13P3 <-> 4-Phospho-L-aspartate + ADP C10H12N5O10P2  (cytosol)

2. Aspartate-semialdehyde dehydrogenase, EC 1.2.1.11
   L-Aspartate 4-semialdehyde + NADP+ + Phosphate <-> 4-Phospho-L-aspartate + H+ + NADPH  (cytosol)

3. Homoserine dehydrogenase (NADPH), EC 1.1.1.3
   L-Homoserine + NADP+ <-> L-Aspartate 4-semialdehyde + H+ + NADPH  (cytosol)

4. Dihydrodipicolinate synthase
   L-Aspartate 4-semialdehyde + Pyruvate -> 2,3-Dihydrodipicolinate + 2 H2O + H+  (cytosol)

5. Dihydrodipicolinate reductase (NADPH), EC 1.3.1.26
   2,3-Dihydrodipicolinate + H+ + NADPH -> NADP+ + 2,3,4,5-Tetrahydrodipicolinate  (cytosol)

6. Tetrahydrodipicolinate succinylase, EC 2.3.1.117
   H2O + Succinyl-CoA + 2,3,4,5-Tetrahydrodipicolinate -> CoA + N-Succinyl-2-L-amino-6-oxoheptanedioate  (cytosol)

7. Succinyldiaminopimelate transaminase, EC 2.6.1.17
   2-Oxoglutarate + N-Succinyl-LL-2,6-diaminoheptanedioate <-> L-Glutamate + N-Succinyl-2-L-amino-6-oxoheptanedioate  (cytosol)

8. Homoserine kinase, EC 2.7.1.39
   ATP C10H12N5O13P3 + L-Homoserine -> ADP C10H12N5O10P2 + H+ + O-Phospho-L-homoserine  (cytosol)

9. Threonine synthase, EC 4.2.3.1
   H2O + O-Phospho-L-homoserine -> Phosphate + L-Threonine  (cytosol)

10. Succinyl-diaminopimelate desuccinylase, EC 3.5.1.18
   H2O + N-Succinyl-LL-2,6-diaminoheptanedioate -> LL-2,6-Diaminoheptanedioate + Succinate  (cytosol)

11. Diaminopimelate epimerase, EC 5.1.1.7
   LL-2,6-Diaminoheptanedioate <-> Meso-2,6-Diaminoheptanedioate  (cytosol)

12. Diaminopimelate decarboxylase, EC 4.1.1.20
   Meso-2,6-Diaminoheptanedioate + H+ -> CO2 + L-Lysine  (cytosol)

13. Lysine decarboxylase, EC 4.1.1.18
   H+ + L-Lysine -> 1,5-Diaminopentane + CO2  (cytosol)

Subsystem: Threonine and Lysine Metabolism